One subsystem of Path2Models BMID000000140300, a genome-scale metabolic model of Streptococcus pneumoniae (strain 670-6B): 43 reactions and 60 genes.
The model assigns no subsystems; reactions are grouped by the KEGG pathway of their KEGG reaction, so a group may be only a fragment of its pathway. Arrows are two-way because the pipeline did not curate directions.

1. D-fructose-1,6-bisphosphate D-glyceraldehyde-3-phosphate-lyase (glycerone-phosphate-forming), EC 4.1.2.13
   D-fructofuranose 1,6-bisphosphate(4-) ⇌ D-glyceraldehyde 3-phosphate + glycerone phosphate  (intracellular)
   Genes: SP670_0664 or MetaCyc_GHX7_664_MONOMER
   KEGG R01068, R01070

2. D-glyceraldehyde-3-phosphate:NAD+ oxidoreductase (phosphorylating), EC 1.2.1.12, 1.2.1.13, 1.2.1.59
   H(+) + NADH(2-) + 3-phosphonato-D-glyceroyl phosphate(4-) ⇌ D-glyceraldehyde 3-phosphate + NAD(+) + phosphate  (intracellular)
   Genes: SP670_2091 or MetaCyc_GHX7_2121_MONOMER
   KEGG R01061

3. D-glyceraldehyde-3-phosphate aldose-ketose-isomerase, EC 5.3.1.1
   glycerone phosphate ⇌ D-glyceraldehyde 3-phosphate  (intracellular)
   Genes: SP670_1659 or MetaCyc_GHX7_1654_MONOMER
   KEGG R01015

4. D-glyceraldehyde 3-phosphate:NADP+ oxidoreductase, EC 1.2.1.9
   H2O + NADP(+) + D-glyceraldehyde 3-phosphate ⇌ 2 H(+) + 3-phospho-D-glycerate + NADPH  (intracellular)
   Genes: SP670_1219 or MetaCyc_GHX7_1214_MONOMER
   KEGG R01058

5. 2-Phospho-D-glycerate 2,3-phosphomutase, EC 5.4.2.1, 5.4.2.4
   3-phospho-D-glycerate ⇌ 2-phospho-D-glycerate  (intracellular)
   Genes: SP670_0312 or SP670_1336 or SP670_1743 or MetaCyc_GHX7_107_MONOMER or MetaCyc_GHX7_315_MONOMER or MetaCyc_GHX7_1332_MONOMER or MetaCyc_GHX7_1737_MONOMER
   KEGG R01518

6. 2-phospho-D-glycerate hydro-lyase (phosphoenolpyruvate-forming), EC 4.2.1.11
   H2O + phosphoenolpyruvate ⇌ 2-phospho-D-glycerate  (intracellular)
   Genes: SP670_1209 or MetaCyc_GHX7_1205_MONOMER
   KEGG R00658

7. ATP:3-phospho-D-glycerate 1-phosphotransferase, EC 2.7.2.3
   3-phosphonato-D-glyceroyl phosphate(4-) + ADP ⇌ 3-phospho-D-glycerate + ATP  (intracellular)
   Genes: SP670_0574 or MetaCyc_GHX7_574_MONOMER
   KEGG R01512

8. D-glyceraldehyde-3-phosphate:ferredoxin oxidoreductase, EC 1.2.7.5, 1.2.7.6
   2 H(+) + 3-phospho-D-glycerate + 2 reduced ferredoxin ⇌ 2 oxidized ferredoxin + H2O + D-glyceraldehyde 3-phosphate  (intracellular)
   Genes: SP670_1219
   KEGG R07159

9. D-glyceraldehyde-3-phosphate:NADP+ oxidoreductase (phosphorylating), EC 1.2.1.13, 1.2.1.59
   H(+) + 3-phosphonato-D-glyceroyl phosphate(4-) + NADPH ⇌ NADP(+) + D-glyceraldehyde 3-phosphate + phosphate  (intracellular)
   Genes: SP670_2091
   KEGG R01063

10. Ethanol:NADP+ oxidoreductase, EC 1.1.1.1, 1.1.1.184, 1.1.1.191, 1.1.1.2, 1.1.1.21, 1.1.1.215, 1.1.1.263, 1.1.1.265, 1.1.1.283, 1.1.1.71, 1.1.1.72, 1.1.1.79, 1.1.1.91
   H(+) + NADPH + acetaldehyde ⇌ ethanol + NADP(+)  (intracellular)
   Genes: SP670_0357 or SP670_1930 or SP670_2105 or SP670_2194
   KEGG R00746

11. ethanol:NAD+ oxidoreductase, EC 1.1.1.1, 1.1.1.6, 1.1.1.71, 1.1.1.78
   H(+) + NADH(2-) + acetaldehyde ⇌ ethanol + NAD(+)  (intracellular)
   Genes: SP670_0357 or SP670_1930 or SP670_2105 or SP670_2194 or MetaCyc_GHX7_359_MONOMER or MetaCyc_GHX7_2135_MONOMER
   KEGG R00754

12. ethanol:cytochrome c oxidoreductase, EC 1.1.2.8
   2 H(+) + 2 ferrocytochrome c + acetaldehyde ⇌ 2 ferricytochrome c + ethanol  (intracellular)
   Genes: SP670_0357 or SP670_1930 or SP670_2105 or SP670_2194
   KEGG R05198

13. ethanol:cytochrome c oxidoreductase, EC 1.1.2.7
   2 H(+) + 2 a reduced cytochrome cL + acetaldehyde ⇌ ethanol + 2 Cytochrome cL  (intracellular)
   Genes: SP670_0357 or SP670_1930 or SP670_2105 or SP670_2194
   KEGG R09127

14. (S)-Lactate:NAD+ oxidoreductase, EC 1.1.1.27
   H(+) + NADH(2-) + pyruvate ⇌ (S)-lactate + NAD(+)  (intracellular)
   Genes: SP670_1059 or MetaCyc_GHX7_1055_MONOMER
   KEGG R00703

15. enzyme N6-(dihydrolipoyl)lysine:NAD+ oxidoreductase, EC 1.8.1.4
   H(+) + NADH(2-) + Enzyme N6-(lipoyl)lysine ⇌ dihydrolipoylprotein + NAD(+)  (intracellular)
   Genes: SP670_1111 or SP670_1108 or SP670_1109 or SP670_1110
   KEGG R07618

16. acetyl-CoA:enzyme N6-(dihydrolipoyl)lysine S-acetyltransferase, EC 2.3.1.12
   dihydrolipoylprotein + acetyl-CoA(4-) ⇌ CoA + [Dihydrolipoyllysine-residue acetyltransferase] S-acetyldihydrolipoyllysine  (intracellular)
   Genes: SP670_1110 or SP670_1108 or SP670_1109 or SP670_1111
   KEGG R02569

17. R03270, EC 1.2.4.1
   H(+) + [Dihydrolipoyllysine-residue acetyltransferase] S-acetyldihydrolipoyllysine + Thiamine diphosphate ⇌ 2-Hydroxyethyl-ThPP + Enzyme N6-(lipoyl)lysine  (intracellular)
   Genes: SP670_1108 or SP670_1109 or SP670_1110 or SP670_1111
   KEGG R03270

18. pyruvate:thiamin diphosphate acetaldehydetransferase (decarboxylating), EC 1.2.4.1, 2.2.1.6, 4.1.1.1
   H(+) + H(+) + pyruvate + Thiamine diphosphate ⇌ CO(2) + 2-Hydroxyethyl-ThPP  (intracellular)
   Genes: SP670_1108 or SP670_1109 or SP670_0519 or SP670_0520 or SP670_1110 or SP670_1111 or MetaCyc_GHX7_1104_MONOMER or MetaCyc_GHX7_1105_MONOMER
   KEGG R00014

19. pyruvate:ferredoxin 2-oxidoreductase (CoA-acetylating), EC 1.2.7.-, 1.2.7.1
   H(+) + CO(2) + reduced ferredoxin + acetyl-CoA(4-) ⇌ CoA + oxidized ferredoxin + pyruvate  (intracellular)
   Genes: SP670_0325 or SP670_0537 or SP670_1108 or SP670_1109 or SP670_1110 or SP670_1111
   KEGG R01196

20. ATP:pyruvate 2-O-phosphotransferase, EC 2.7.1.40
   pyruvate + ATP ⇌ H(+) + ADP + phosphoenolpyruvate  (intracellular)
   Genes: SP670_1424 or SP670_2038 or MetaCyc_GHX7_1418_MONOMER
   KEGG R00200

21. ATP:oxaloacetate carboxy-lyase (transphosphorylating;phosphoenolpyruvate-forming), EC 4.1.1.49
   CO(2) + ADP + phosphoenolpyruvate ⇌ ATP + oxaloacetate  (intracellular)
   Genes: SP670_1271
   KEGG R00341

22. GTP:oxaloacetate carboxy-lyase (adding GTP;phosphoenolpyruvate-forming), EC 4.1.1.32
   H(+) + oxaloacetate + GTP ⇌ CO(2) + GDP(2-) + phosphoenolpyruvate  (intracellular)
   Genes: SP670_1271
   KEGG R00431

23. ITP:oxaloacetate carboxy-lyase (adding ITP; phosphoenolpyruvate-forming), EC 4.1.1.32, 4.1.1.49
   H(+) + CO(2) + phosphoenolpyruvate + IDP ⇌ ITP(3-) + oxaloacetate  (intracellular)
   Genes: SP670_1271
   KEGG R00726

24. ATP:D-fructose-6-phosphate 1-phosphotransferase, EC 2.7.1.11
   H(+) + D-fructofuranose 1,6-bisphosphate(4-) + ADP ⇌ ATP + beta-D-fructofuranose 6-phosphate(2-)  (intracellular)
   Genes: SP670_1425 or MetaCyc_GHX7_1419_MONOMER
   KEGG R00756, R04779

25. alpha-D-Glucose 6-phosphate ketol-isomerase, EC 5.3.1.9
   beta-D-fructofuranose 6-phosphate(2-) ⇌ alpha-D-glucose 6-phosphate(2-)  (intracellular)
   Genes: SP670_2211 or MetaCyc_GHX7_2255_MONOMER
   KEGG R02740

26. Protein-N(pai)-phosphohistidine:sugar N(pai)-phosphotransferase, EC 2.7.1.69
   2 H(+) + alpha-D-glucose 6-phosphate(2-) + Protein histidine ⇌ D-glucopyranose + Protein N(pi)-phospho-L-histidine  (intracellular)
   Genes: SP670_1566 or SP670_1770
   KEGG R02738

27. Protein-N(pai)-phosphohistidine:sugar N(pai)-phosphotransferase, EC 2.7.1.69
   2 H(+) + arbutin 6-phosphate + Protein histidine ⇌ hydroquinone O-beta-D-glucopyranoside + Protein N(pi)-phospho-L-histidine  (intracellular)
   Genes: SP670_1566
   KEGG R05132

28. Protein-N(pai)-phosphohistidine:sugar N(pai)-phosphotransferase, EC 2.7.1.69
   2 H(+) + salicin-6-phosphate + Protein histidine ⇌ salicin + Protein N(pi)-phospho-L-histidine  (intracellular)
   Genes: SP670_1566
   KEGG R04394

29. alpha-D-Glucose 1-phosphate 1,6-phosphomutase, EC 5.4.2.10, 5.4.2.2, 5.4.2.5, 5.4.2.6, 5.4.2.8
   alpha-D-glucose 6-phosphate(2-) ⇌ alpha-D-glucose 1-phosphate(2-)  (intracellular)
   Genes: SP670_0799 or MetaCyc_GHX7_796_MONOMER
   KEGG R00959

30. alpha-D-Glucose 6-phosphate ketol-isomerase, EC 5.1.3.15, 5.3.1.9
   alpha-D-glucose 6-phosphate(2-) ⇌ beta-D-glucose 6-phosphate(2-)  (intracellular)
   Genes: SP670_2211
   KEGG R02739

31. D-glucose-6-phosphate aldose-ketose-isomerase, EC 5.3.1.9
   beta-D-fructofuranose 6-phosphate(2-) ⇌ beta-D-glucose 6-phosphate(2-)  (intracellular)
   Genes: SP670_2211 or MetaCyc_GHX7_2255_MONOMER
   KEGG R00771, R03321

32. ATP:beta-D-glucose 6-phosphotransferase, EC 2.7.1.1, 2.7.1.2
   H(+) + beta-D-glucose 6-phosphate(2-) + ADP ⇌ beta-D-glucose + ATP  (intracellular)
   Genes: SP670_0727 or MetaCyc_GHX7_1756_MONOMER or MetaCyc_GHX7_725_MONOMER
   KEGG R01600

33. D-glucose 1-epimerase, EC 5.1.3.3
   beta-D-glucose ⇌ alpha-D-glucose  (intracellular)
   Genes: SP670_0143
   KEGG R01602

34. ATP:alpha-D-glucose 6-phosphotransferase, EC 2.7.1.1, 2.7.1.2
   H(+) + alpha-D-glucose 6-phosphate(2-) + ADP ⇌ ATP + alpha-D-glucose  (intracellular)
   Genes: SP670_0727
   KEGG R01786

35. alpha-D-Glucose 6-phosphate phosphohydrolase, EC 3.1.3.9
   H2O + alpha-D-glucose 6-phosphate(2-) ⇌ phosphate + alpha-D-glucose  (intracellular)
   Genes: SP670_0727
   KEGG R01788

36. Polyphosphate:D-glucose 6-phosphotransferase, EC 2.7.1.63
   an oligophosphate + alpha-D-glucose ⇌ an oligophosphate + alpha-D-glucose 6-phosphate(2-)  (intracellular)
   Genes: SP670_0727
   KEGG R02189

37. Polyphosphate:D-glucose 6-phosphotransferase, EC 2.7.1.63
   beta-D-glucose + an oligophosphate ⇌ an oligophosphate + beta-D-glucose 6-phosphate(2-)  (intracellular)
   Genes: SP670_0727
   KEGG R02187

38. Arbutin 6-phosphate glucohydrolase, EC 3.2.1.86
   H2O + arbutin 6-phosphate ⇌ hydroquinone + beta-D-glucose 6-phosphate(2-)  (intracellular)
   Genes: SP670_0338 or SP670_0372 or SP670_0642 or SP670_0785 or MetaCyc_GHX7_340_MONOMER or MetaCyc_GHX7_374_MONOMER or MetaCyc_GHX7_783_MONOMER
   KEGG R05133

39. Salicin 6-phosphate glucohydrolase, EC 3.2.1.86
   H2O + salicin-6-phosphate ⇌ salicyl alcohol + beta-D-glucose 6-phosphate(2-)  (intracellular)
   Genes: SP670_0338 or SP670_0372 or SP670_0642 or SP670_0785 or MetaCyc_GHX7_340_MONOMER or MetaCyc_GHX7_374_MONOMER or MetaCyc_GHX7_783_MONOMER
   KEGG R05134

40. ADP:D-glucose 6-phosphotransferase, EC 2.7.1.147
   H(+) + AMP + beta-D-glucose 6-phosphate(2-) ⇌ beta-D-glucose + ADP  (intracellular)
   Genes: SP670_0727
   KEGG R09086

41. ADP:D-glucose 6-phosphotransferase, EC 2.7.1.147
   H(+) + AMP + alpha-D-glucose 6-phosphate(2-) ⇌ ADP + alpha-D-glucose  (intracellular)
   Genes: SP670_0727
   KEGG R09085

42. D-Fructose-1,6-bisphosphate 1-phosphohydrolase, EC 3.1.3.11
   H2O + D-fructofuranose 1,6-bisphosphate(4-) ⇌ beta-D-fructofuranose 6-phosphate(2-) + phosphate  (intracellular)
   Genes: SP670_1425
   KEGG R00762, R04780

43. ADP:D-fructose-6-phosphate 1-phosphotransferase, EC 2.7.1.146
   H(+) + AMP + D-fructofuranose 1,6-bisphosphate(4-) ⇌ ADP + beta-D-fructofuranose 6-phosphate(2-)  (intracellular)
   Genes: SP670_1425
   KEGG R05805, R09084

Subsystem: Glycolysis / Gluconeogenesis